pentose phosphate pathway (partial) in an organism or community that the file does not name
Subsystem of GCA_900106755.1 (dienerlab/2026_strain_course), a genome-scale metabolic model of an organism or community that the file does not name. It holds 11 reactions and 2 genes.

1. D-Ribulose-5-phosphate 3-epimerase (rxn01116_c0), EC 5.1.3.1
   D-Ribulose5-phosphate ⇌ D-Xylulose5-phosphate  (cytosol)
   Genes: FNNN01000001_1_243

2. D-Fructose 6-phosphate:D-glyceraldehyde-3-phosphate glycolaldehyde transferase (rxn00785_c0), EC 2.2.1.1
   D-fructose-6-phosphate + Glyceraldehyde3-phosphate ⇌ D-Xylulose5-phosphate + D-Erythrose4-phosphate  (cytosol)
   Genes: FNNN01000021_1_81

3. Sedoheptulose-7-phosphate:D-glyceraldehyde-3-phosphate glycolaldehyde transferase (rxn01200_c0), EC 2.2.1.1
   Glyceraldehyde3-phosphate + Sedoheptulose7-phosphate ⇌ ribose-5-phosphate + D-Xylulose5-phosphate  (cytosol)
   Genes: FNNN01000021_1_81

4. sedoheptulose-7-phosphate:D-glyceraldehyde-3-phosphate glycolaldehydetransferase (rxn04443_c0), EC 2.2.1.1
   ribose-5-phosphate + Aminofructose 6-phosphate ⇌ Sedoheptulose7-phosphate + Iminoerythrose 4-phosphate  (cytosol)
   Genes: FNNN01000021_1_81

5. D-Sedoheptulose-7-phosphate:thiamin diphosphate glycolaldehydetransferase (rxn04678_c0), EC 2.2.1.1
   TPP + Sedoheptulose7-phosphate ⇌ ribose-5-phosphate + 2-(1,2-Dihydroxyethyl)-TPP  (cytosol)
   Genes: FNNN01000021_1_81

6. D-xylulose-5-phosphate:thiamin diphosphate glycolaldehydetransferase (rxn04676_c0), EC 2.2.1.1
   TPP + D-Xylulose5-phosphate ⇌ Glyceraldehyde3-phosphate + 2-(1,2-Dihydroxyethyl)-TPP  (cytosol)
   Genes: FNNN01000021_1_81

7. Sedoheptulose-7-phosphate:D-glyceraldehyde-3-phosphate glycolaldehyde transferase (rxn15228_c0), EC 2.2.1.1
   Glyceraldehyde3-phosphate + Sedoheptulose7-phosphate ⇌ D-Xylulose5-phosphate + alpha-D-Ribose 5-phosphate  (cytosol)
   Genes: FNNN01000021_1_81

8. beta-D-Fructose 6-phosphate:D-glyceraldehyde-3-phosphate glycolaldehyde transferase (rxn15271_c0), EC 2.2.1.1
   Glyceraldehyde3-phosphate + 6-O-phosphonato-beta-D-fructofuranose ⇌ D-Xylulose5-phosphate + D-Erythrose4-phosphate  (cytosol)
   Genes: FNNN01000021_1_81

9. sedoheptulose-7-phosphate:D-glyceraldehyde-3-phosphate glycolaldehydetransferase (rxn15630_c0), EC 2.2.1.1
   Aminofructose 6-phosphate + alpha-D-Ribose 5-phosphate ⇌ Sedoheptulose7-phosphate + Iminoerythrose 4-phosphate  (cytosol)
   Genes: FNNN01000021_1_81

10. D-Sedoheptulose-7-phosphate:thiamin diphosphate glycolaldehydetransferase (rxn15640_c0), EC 2.2.1.1
   TPP + Sedoheptulose7-phosphate ⇌ 2-(1,2-Dihydroxyethyl)-TPP + alpha-D-Ribose 5-phosphate  (cytosol)
   Genes: FNNN01000021_1_81

11. Ribulose Phosphate 3 Epimerase (rxn33862_c0), EC 5.1.3.1
   L-ribulose-5-phosphate ⇌ L-Xylulose 5-phosphate  (cytosol)
   Genes: FNNN01000001_1_243